M_xanthus_model_V4 (BondonMickael/M_xanthus-E_coli-Predation): Citrate cycle (TCA cycle)
Organism: an organism or community that the file does not name
12 reactions and 11 genes.
The model file names no subsystems; reactions are grouped by the subsystem or pathway that their identifiers have in BiGG, VMH, KEGG or MetaCyc, so a group may be only a fragment of its pathway.

1. Pyruvate:carbon-dioxide ligase (ADP-forming), EC 6.4.1.1
   ATP + H2CO3 + Pyruvate <=> ADP + H+ + Oxaloacetate + Phosphate  (cytosol)
   Genes: MXAN_3881

2. (S)-malate:NAD+ oxidoreductase, EC 1.1.1.299, 1.1.1.37
   L-Malate + NAD <=> H+ + NADH + Oxaloacetate  (cytosol)
   Genes: MXAN_3538

3. acetyl-CoA:oxaloacetate C-acetyltransferase (thioester-hydrolysing) [c], EC 2.3.3.1, 2.3.3.3, 4.1.3.7, 2.3.3.16
   Citrate + CoA + H+ <=> Acetyl-CoA + H2O + Oxaloacetate  (cytosol)
   Genes: MXAN_3519

4. Succinate:CoA ligase (ADP-forming), EC 6.2.1.5
   ATP + CoA + Succinate <=> ADP + Phosphate + Succinyl-CoA  (cytosol)
   Genes: MXAN_3541 and MXAN_3542

5. succinyl-CoA:enzyme N6-(dihydrolipoyl)lysine S-succinyltransferase, EC 2.3.1.61
   Dihydrolipoamide + Succinyl-CoA <=> CoA + S-Succinyldihydrolipoamide  (cytosol)
   Genes: MXAN_6036

6. 3-Carboxy-1-hydroxypropyl-ThPP:lipoamde, EC 1.2.4.2
   3-Carboxy-1-hydroxypropyl-ThPP + Lipoamide <=> S-Succinyldihydrolipoamide + TPP  (cytosol)
   Genes: MXAN_6035

7. 2-Oxoglutarate:Thiamin diphosphate 2-oxidoreductase(decarboxylating, EC 1.2.4.2
   2-Oxoglutarate + H+ + TPP <=> 3-Carboxy-1-hydroxypropyl-ThPP + CO2  (cytosol)
   Genes: MXAN_6035

8. (S)-malate hydro-lyase (fumarate-forming) [c], EC 4.2.1.2
   L-Malate <=> Fumarate + H2O  (cytosol)
   Genes: MXAN_3162 or MXAN_6439

9. Isocitrate:NADP+ oxidoreductase (decarboxylating), EC 1.1.1.42
   Isocitrate + NADP <=> H+ + NADPH + Oxalosuccinate  (cytosol)
   Genes: MXAN_3537

10. oxalosuccinate carboxy-lyase (2-oxoglutarate-forming) [c], EC 4.1.1.-, 1.1.1.42
   H+ + Oxalosuccinate => 2-Oxoglutarate + CO2  (cytosol)
   Genes: MXAN_3537

11. isocitrate hydro-lyase (cis-aconitate-forming) [c], EC 4.2.1.3
   Isocitrate <=> cis-Aconitate + H2O  (cytosol)
   Genes: MXAN_1363

12. citrate hydro-lyase (cis-aconitate-forming) [c], EC 4.2.1.4, 4.2.1.3
   Citrate <=> cis-Aconitate + H2O  (cytosol)
   Genes: MXAN_1363

Genes: MXAN_3537, MXAN_6035, MXAN_3881, MXAN_6036, MXAN_3538, MXAN_3541, MXAN_3542, MXAN_3162, MXAN_6439, MXAN_1363, MXAN_3519